One subsystem of ModelinRefCondition_peptido_syn (SystemsBioinformatics/cbmpy), a genome-scale metabolic model of an organism or community that the file does not name: 5 reactions.
The model file names no subsystems; reactions are grouped by the subsystem or pathway that their identifiers have in BiGG, VMH, KEGG or MetaCyc, so a group may be only a fragment of its pathway.

1. homoserine O-trans-acetylase, EC 2.3.1.31
   Acetyl-CoA + L-Homoserine => CoA + O Acetyl L homoserine  (cytosol)

2. adenosylhomocysteinase, EC 3.3.1.1
   H2O + S-Adenosyl-L-homocysteine => Adenosine + L-Homocysteine  (cytosol)

3. methionine synthase irreversible, EC 2.1.1.13
   L-Homocysteine + 5-Methyltetrahydrofolate => H+ + 5,6,7,8-Tetrahydrofolate + L-Methionine  (cytosol)

4. methionine adenosyltransferase, EC 2.5.1.6
   ATP + H2O + L-Methionine => Diphosphate + Phosphate + S-Adenosyl-L-methionine  (cytosol)

5. cystathionine b-lyase, EC 4.4.1.8
   H2O + L-Cystathionine => Pyruvate + L-Homocysteine + Ammonium  (cytosol)

Subsystem: Methionine Metabolism